Homologous recombination - Lactobacillus helveticus H9
KEGG pathway lhh03440
Organism: Lactobacillus helveticus H9 (Prokaryotes > Bacteria > Bacilli > Lactobacillus)
Genes are placed on KEGG's reference pathway by orthology. The organism may not use every step.
Class: Genetic Information Processing > Replication and repair

Genes:
  LBH_1092: Single-stranded-DNA-specific exonuclease RecJ [K07462; EC 3.1.-.-]
  LBH_0008: Single-stranded DNA-binding protein [K03111]
  recF (LBH_0004): DNA replication and repair protein recF [K03629]
  LBH_1064: DNA repair protein recO [K03584]
  recR (LBH_0323): Recombination protein recR [K06187]
  recA (LBH_0571): Protein recA [K03553]
  LBH_1351: DNA polymerase I [K02335; EC 2.7.7.7]
  ruvA (LBH_0350): Holliday junction ATP-dependent DNA helicase ruvA [K03550]
  ruvB (LBH_0351): Holliday junction ATP-dependent DNA helicase ruvB [K03551; EC 5.6.2.4]
  LBH_1153: DNA helicase RecG [K03655; EC 5.6.2.4]
  LBH_0729: Exodeoxyribonuclease V alpha chain [K03581; EC 3.1.11.5]
  LBH_0857: DNA-directed DNA polymerase III alpha subunit [K02337; EC 2.7.7.7]
  LBH_1109: DNA polymerase subunit III [K03763; EC 2.7.7.7]
  LBH_0002: DNA polymerase III Beta chain [K02338; EC 2.7.7.7]
  LBH_0321: DNA polymerase III, gamma/tau subunit [K02343; EC 2.7.7.7]
  LBH_0742: DNA-directed DNA polymerase III delta subunit [K02340; EC 2.7.7.7]
  LBH_0327: DNA polymerase III, delta subunit [K02341; EC 2.7.7.7]
  LBH_0605: DNA polymerase III alpha chain [K02342; EC 2.7.7.7]
  LBH_1473: DNA polymerase III [K02342; EC 2.7.7.7]
  LBH_1165: Primosomal protein N' (ATP-dependent helicase priA) (Replication factor Y) [K04066; EC 5.6.2.4]
